One subsystem of Pseudomonas putida KT2440 (brsynth/rptools), a genome-scale metabolic model of Pseudomonas putida KT2440: 4 reactions and 9 genes.

1. R4AB610A3, EC 1.2.1.52, 1.2.4.2, 1.8.1.4, 2.3.1.61
   CoA + 2-oxoglutarate + NAD(+) => NADH + CO2 + succinyl-CoA  (cytoplasm)
   Genes: Q88FA9_PSEPK and Q88FB0_PSEPK and Q88FB1_PSEPK

2. RED78552D, EC 4.2.1.2
   H2O + fumarate <=> (S)-malate  (cytoplasm)
   Genes: FUMC_PSEPK or Q88PA6_PSEPK or Q88PF3_PSEPK

3. RFA5C4F15, EC 2.3.3.1, 2.3.3.16, 2.3.3.3
   H2O + acetyl-CoA + oxaloacetate => H(+) + CoA + citrate  (cytoplasm)
   Genes: Q88FA4_PSEPK

4. RCB2584A5, EC 4.2.1.3
   citrate <=> H2O + cis-aconitate  (cytoplasm)
   Genes: Q88KF1_PSEPK or Q88L24_PSEPK

Subsystem: metacyc:TCA cycle VII (acetate-producers)